Gut microbiome atlas model msp_1528: Glycerophospholipid metabolism
Organism: Olsenella sp. An188 (metagenomic species pangenome msp_1528)
6 reactions.
The model file names no subsystems; reactions are grouped by the subsystem or pathway that their identifiers have in BiGG, VMH, KEGG or MetaCyc, so a group may be only a fragment of its pathway.

reaction | equation | compartment | EC | gene rule | PMID
rxn00611: sn-Glycerol-3-phosphate:NAD+ 2-oxidoreductase | NADH + H+ + Glycerone-phosphate → NAD + Glycerol-3-phosphate | cytosol | 1.1.1.8, 1.1.1.94, 1.1.1.261 | - | -
rxn00621: CTP:sn-glycerol-3-phosphate cytidylyltransferase | CTP + Glycerol-3-phosphate ⇌ PPi + CDPglycerol | cytosol | 2.7.7.39 | - | -
rxn01380: CTP:choline-phosphate cytidylyltransferase | CTP + Phosphocholine ⇌ PPi + CDPcholine | cytosol | 2.7.7.15 | - | -
rxn06043: CTP:phosphatidate cytidyltransferase | CTP + 1,2-diacyl-sn-glycerol 3-phosphate ⇌ PPi + CDP-diacylglycerol | cytosol | 2.7.7.41 | - | -
rxn06081 | CDP-diacylglycerol + Phosphatidylglycerol → CMP + Cardiolipin | cytosol | 2.7.8.- | - | -
rxn07267: cardiolipin synthase | 2 Phosphatidylglycerol ⇌ Glycerol + Cardiolipin | cytosol | 2.7.8.- | - | -